One subsystem of rBioNetDB (TheMEMOLab/SalmonMicrobialGenomeAtlas_SMGA), a genome-scale metabolic model of an organism or community that the file does not name: 7 reactions.
The model file names no subsystems; reactions are grouped by the subsystem or pathway that their identifiers have in BiGG, VMH, KEGG or MetaCyc, so a group may be only a fragment of its pathway.

1. LMLNEH
   H2O + lmno <=> lmnd  (cytosol)

2. MIPHDDH
   H2O + NAD+ + 2miphd <=> 2 H+ + NADH + 2miphdnt  (cytosol)

3. Cytochrome P450 2C9
   NADPH + O2 + H+ + Limnen c => H2O + NADP+ + (-)-trans-carveol  (cytosol)

4. Cytochrome P450 2C9, EC 1.14.13.49
   NADPH + O2 + H+ + Limnen c => H2O + NADP+ + Perillyl alcohol  (cytosol)

5. Cytochrome P450 2C9
   NADPH + O2 + H+ + (+)-alpha-Pinene => H2O + NADP+ + Alpha-Pinene-oxide  (cytosol)

6. Perillyl aldehyde:NAD+ oxidoreductase, EC 1.2.1.3
   H2O + NAD+ + Perillyl aldehyde => 2 H+ + NADH + Perillic acid  (cytosol)

7. TMIPHDH
   H2O + NAD+ + t2miphd <=> 2 H+ + NADH + t2miphdnt  (cytosol)

Subsystem: Limonene and pinene degradation